One subsystem of Roseibacterium-elongatum (paromita98/RECONSTRUCTION-OF-GENOME-SCALE-METABOLIC-MODEL), a genome-scale metabolic model of Roseicyclus elongatus: 23 reactions and 10 genes.

reaction | equation | compartment | EC | gene rule | PMID
2,5-dioxopentanoate:NADP+ 5-oxidoreductase | H2O + NADP + 2,5-Dioxopentanoate <-> 2 H+ + 2-Oxoglutarate + NADPH | cytosol | 1.2.1.3, 1.1.1.70 | NZ_CP004372_1_1262271_1260901 or NZ_CP004372_1_2198519_2197092 or NZ_CP004372_1_3537424_3536006 or NZ_CP004372_1_561584_560139 or NZ_CP004372_1_776110_774680 | -
Acetaldehyde:NAD+ oxidoreductase | H2O + NAD + Acetaldehyde -> 2 H+ + NADH + Acetate | cytosol | 1.2.1.3, 1.1.1.70 | NZ_CP004372_1_1262271_1260901 or NZ_CP004372_1_1632638_1631514 or NZ_CP004372_1_2198519_2197092 or NZ_CP004372_1_3537424_3536006 or NZ_CP004372_1_561584_560139 or NZ_CP004372_1_776110_774680 | -
3-aminopropanal:NAD+ oxidoreductase | 2 H+ + NADH + beta-Alanine <-> H2O + NAD + 3-Aminopropanal | cytosol | 1.2.1.3, 1.1.1.70 | NZ_CP004372_1_1262271_1260901 or NZ_CP004372_1_1632638_1631514 or NZ_CP004372_1_2198519_2197092 or NZ_CP004372_1_3537424_3536006 or NZ_CP004372_1_561584_560139 or NZ_CP004372_1_776110_774680 | -
D-Glyceraldehyde:NAD+ oxidoreductase | H2O + NAD + D-Glyceraldehyde -> 2 H+ + NADH + Glycerate | cytosol | 1.2.1.3, 1.1.1.70 | NZ_CP004372_1_1262271_1260901 or NZ_CP004372_1_2198519_2197092 or NZ_CP004372_1_3537424_3536006 or NZ_CP004372_1_561584_560139 or NZ_CP004372_1_776110_774680 | -
4-Aminobutyraldehyde:NAD+ oxidoreductase | H2O + NADP + 4-Aminobutanal -> 2 H+ + NADPH + GABA | cytosol | 1.2.1.3, 1.1.1.70 | NZ_CP004372_1_1262271_1260901 or NZ_CP004372_1_2198519_2197092 or NZ_CP004372_1_3537424_3536006 or NZ_CP004372_1_561584_560139 or NZ_CP004372_1_776110_774680 | -
4-aminobutanal:NAD+ 1-oxidoreductase | H2O + NAD + 4-Aminobutanal -> 2 H+ + NADH + GABA | cytosol | 1.2.1.3, 1.1.1.70 | NZ_CP004372_1_1262271_1260901 or NZ_CP004372_1_2198519_2197092 or NZ_CP004372_1_3537424_3536006 or NZ_CP004372_1_561584_560139 or NZ_CP004372_1_776110_774680 | -
Indole-3-acetaldehyde:NAD+ oxidoreductase | H2O + NAD + Indoleacetaldehyde <-> 2 H+ + NADH + Indoleacetate | cytosol | 1.2.1.3, 1.1.1.70 | NZ_CP004372_1_1262271_1260901 or NZ_CP004372_1_2198519_2197092 or NZ_CP004372_1_3537424_3536006 or NZ_CP004372_1_561584_560139 or NZ_CP004372_1_776110_774680 | -
2-Propyn-1-al:NAD+ oxidoreductase | H2O + NAD + 2-Propyn-1-al <-> 2 H+ + NADH + Propynoate | cytosol | 1.2.1.3, 1.1.1.70 | NZ_CP004372_1_1262271_1260901 or NZ_CP004372_1_2198519_2197092 or NZ_CP004372_1_3537424_3536006 or NZ_CP004372_1_561584_560139 or NZ_CP004372_1_776110_774680 | -
D-Glucuronolactone:NAD+ oxidoreductase | 2 H2O + NAD + Glucurone -> 3 H+ + NADH + D-Glucarate | cytosol | 1.2.1.3, 1.1.1.70 | NZ_CP004372_1_1262271_1260901 or NZ_CP004372_1_2198519_2197092 or NZ_CP004372_1_3537424_3536006 or NZ_CP004372_1_561584_560139 or NZ_CP004372_1_776110_774680 | -
4-Trimethylammoniobutanal:NAD+ 1-oxidoreductase | H2O + NAD + 4-Trimethylammoniobutanal <-> 2 H+ + NADH + gamma-butyrobetaine | cytosol | 1.2.1.47 | NZ_CP004372_1_1262271_1260901 or NZ_CP004372_1_1632611_1631493 or NZ_CP004372_1_2198498_2197077 or NZ_CP004372_1_3537403_3535997 or NZ_CP004372_1_561584_560139 or NZ_CP004372_1_776110_774680 | -
3,4-Dihydroxyphenylacetaldehyde:NAD+ oxidoreductase | H2O + NAD + Protocatechuatealdehyde <-> 2 H+ + NADH + Homoprotocatechuate | cytosol | 1.2.1.3, 1.1.1.70 | NZ_CP004372_1_1262271_1260901 or NZ_CP004372_1_1632638_1631514 or NZ_CP004372_1_2198519_2197092 or NZ_CP004372_1_3537424_3536006 or NZ_CP004372_1_561590_560148 or NZ_CP004372_1_776110_774680 | -
(S)-Methylmalonate semialdehyde:NAD+ oxidoreductase | H2O + NAD + 3-Oxo-2-methylpropanoate <-> 2 H+ + NADH + Methylmalonate | cytosol | 1.2.1.3, 1.1.1.70 | NZ_CP004372_1_1262271_1260901 or NZ_CP004372_1_2198519_2197092 or NZ_CP004372_1_3537424_3536006 or NZ_CP004372_1_561584_560139 or NZ_CP004372_1_776110_774680 | -
Imidazole acetaldehyde:NAD+ oxidoreductase | H2O + NAD + Imidazole acetaldehyde <-> 2 H+ + NADH + 4-Imidazoleacetate | cytosol | 1.2.1.3, 1.1.1.70 | NZ_CP004372_1_1262271_1260901 or NZ_CP004372_1_2198519_2197092 or NZ_CP004372_1_3537424_3536006 or NZ_CP004372_1_561584_560139 or NZ_CP004372_1_776110_774680 | -
3alpha,7alpha-Dihydroxy-5beta-cholestan-26-al:NAD+ oxidoreductase | H2O + NAD + 3alpha,7alpha-Dihydroxy-5beta-cholestan-26-al <-> 2 H+ + NADH + 3alpha,7alpha-Dihydroxy-5beta-cholestanate | cytosol | 1.2.1.3, 1.1.1.70 | NZ_CP004372_1_1262271_1260901 or NZ_CP004372_1_2198519_2197092 or NZ_CP004372_1_3537424_3536006 or NZ_CP004372_1_561584_560139 or NZ_CP004372_1_776110_774680 | -
3,4-Dihydroxymandelaldehyde:NAD+ oxidoreductase | H2O + NAD + 3,4-Dihydroxymandelaldehyde <-> 2 H+ + NADH + Dihydroxymandelic acid | cytosol | 1.2.1.3, 1.1.1.70 | NZ_CP004372_1_1262271_1260901 or NZ_CP004372_1_1632638_1631514 or NZ_CP004372_1_2198519_2197092 or NZ_CP004372_1_3537424_3536006 or NZ_CP004372_1_561584_560139 or NZ_CP004372_1_776110_774680 | -
3-Methoxy-4-hydroxyphenylglycolaldehyde:NAD+ oxidoreductase | H2O + NAD + 3-Methoxy-4-hydroxyphenylglycolaldehyde <-> 2 H+ + NADH + Vanillylmandelic acid | cytosol | 1.2.1.3, 1.1.1.70 | NZ_CP004372_1_1262271_1260901 or NZ_CP004372_1_1632638_1631514 or NZ_CP004372_1_2198519_2197092 or NZ_CP004372_1_3537424_3536006 or NZ_CP004372_1_561584_560139 or NZ_CP004372_1_776110_774680 | -
5-Hydroxyindoleacetaldehyde:NAD+ oxidoreductase | H2O + NAD + 5-Hydroxyindoleacetaldehyde <-> 2 H+ + NADH + 5-Hydroxyindoleacetate | cytosol | 1.2.1.3, 1.1.1.70 | NZ_CP004372_1_1262271_1260901 or NZ_CP004372_1_2198519_2197092 or NZ_CP004372_1_3537424_3536006 or NZ_CP004372_1_561584_560139 or NZ_CP004372_1_776110_774680 | -
N4-Acetylaminobutanal:NAD+ oxidoreductase | H2O + NAD + N4-Acetylaminobutanal <-> 2 H+ + NADH + 4-Acetamidobutanoate | cytosol | 1.2.1.3, 1.1.1.70 | NZ_CP004372_1_1262271_1260901 or NZ_CP004372_1_2198519_2197092 or NZ_CP004372_1_3537424_3536006 or NZ_CP004372_1_561584_560139 or NZ_CP004372_1_776110_774680 | -
Chloroacetaldehyde:NAD+ oxidoreductase | H2O + NAD + 2-Chloroethanal <-> 2 H+ + NADH + Chloroacetic acid | cytosol | 1.2.1.3, 1.1.1.70 | NZ_CP004372_1_1262271_1260901 or NZ_CP004372_1_2198519_2197092 or NZ_CP004372_1_3537424_3536006 or NZ_CP004372_1_561584_560139 or NZ_CP004372_1_776110_774680 | -
Aldehyde:NAD+ oxidoreductase | H2O + NAD + Perillaldehyde <-> 2 H+ + NADH + Perillic acid | cytosol | 1.2.1.3, 1.1.1.70 | NZ_CP004372_1_1262271_1260901 or NZ_CP004372_1_2198519_2197092 or NZ_CP004372_1_3537424_3536006 or NZ_CP004372_1_561584_560139 or NZ_CP004372_1_776110_774680 | -
1-octanal dehydrogenase (NAD+) | H2O + NAD + octanal <-> 2 H+ + NADH + octanoate | cytosol | 1.2.1.3, 1.1.1.70 | NZ_CP004372_1_1262271_1260901 or NZ_CP004372_1_2198519_2197092 or NZ_CP004372_1_3537424_3536006 or NZ_CP004372_1_561584_560139 or NZ_CP004372_1_776110_774680 | -
fatty aldehyde dehydrogenase | H2O + NAD + 1-Octanal <-> 2 H+ + NADH + octanoate | cytosol | 1.2.1.3, 1.1.1.70 | NZ_CP004372_1_1262271_1260901 or NZ_CP004372_1_2198519_2197092 or NZ_CP004372_1_3537424_3536006 or NZ_CP004372_1_561584_560139 or NZ_CP004372_1_776110_774680 | -
3-Butyn-1-al:NAD+ oxidoreductase | H2O + NAD + 3-Butyn-1-al <-> 2 H+ + NADH + 3-Butynoate | cytosol | 1.2.1.3, 1.1.1.70 | NZ_CP004372_1_1262271_1260901 or NZ_CP004372_1_2198519_2197092 or NZ_CP004372_1_3537424_3536006 or NZ_CP004372_1_561584_560139 or NZ_CP004372_1_776110_774680 | -

Genes: NZ_CP004372_1_1262271_1260901, NZ_CP004372_1_2198519_2197092, NZ_CP004372_1_3537424_3536006, NZ_CP004372_1_561584_560139, NZ_CP004372_1_776110_774680, NZ_CP004372_1_1632638_1631514, NZ_CP004372_1_1632611_1631493, NZ_CP004372_1_2198498_2197077, NZ_CP004372_1_3537403_3535997, NZ_CP004372_1_561590_560148

Subsystem: fatty acid alpha-oxidation I (plants)